One subsystem of Escherichia coli 042 (maitevs/proyecto_redes), a genome-scale metabolic model of Escherichia coli 042: 895 reactions (part 3 of 5).
The model file names no subsystems; reactions are grouped by the subsystem or pathway that their identifiers have in BiGG, VMH, KEGG or MetaCyc, so a group may be only a fragment of its pathway.

- Alpha-Hydroxyalprazolam Glucuronide [periplasm] + H+ [periplasm] → Alpha-Hydroxyalprazolam Glucuronide [cytosol] + H+ [cytosol]. Glucuronate transport in via proton symport Alpha-Hydroxyalprazolam Glucuronide, periplasmatic, no gene assigned.
- Alpha-Hydroxyalprazolam [cytosol] → Alpha-Hydroxyalprazolam [periplasm]. Beta-glucuronidase reaction product export Alpha-Hydroxyalprazolam, periplasmatic, no gene assigned.
- Alpha-Hydroxyalprazolam [extracellular] ⇌ Alpha-Hydroxyalprazolam [periplasm]. Alpha-Hydroxyalprazolam diffusion extracellular to periplasm, no gene assigned.
- Desmethylalfentanil Glucuronide (AM14 Glucuronide) [extracellular] ⇌ Desmethylalfentanil Glucuronide (AM14 Glucuronide) [periplasm]. Desmethylalfentanil Glucuronide (AM14 Glucuronide) diffusion extracellular to periplasm, no gene assigned.
- Desmethylalfentanil Glucuronide (AM14 Glucuronide) [periplasm] + H+ [periplasm] → Desmethylalfentanil Glucuronide (AM14 Glucuronide) [cytosol] + H+ [cytosol]. Glucuronate transport in via proton symport Desmethylalfentanil Glucuronide (AM14 Glucuronide), periplasmatic, no gene assigned.
- Desmethylalfentanil (AM14) [cytosol] → Desmethylalfentanil (AM14) [periplasm]. Beta-glucuronidase reaction product export Desmethylalfentanil (AM14), periplasmatic, no gene assigned.
- Desmethylalfentanil (AM14) [extracellular] ⇌ Desmethylalfentanil (AM14) [periplasm]. Desmethylalfentanil (AM14) diffusion extracellular to periplasm, no gene assigned.
- AM1c (cyclosporine) [cytosol] → AM1c (cyclosporine) [periplasm]. Beta-glucuronidase reaction product export AM1c (cyclosporine), periplasmatic, no gene assigned.
- AM1c (cyclosporine) [extracellular] ⇌ AM1c (cyclosporine) [periplasm]. AM1c (cyclosporine) diffusion extracellular to periplasm, no gene assigned.
- AM1c-glucuronide (cyclosporine) [extracellular] ⇌ AM1c-glucuronide (cyclosporine) [periplasm]. AM1c-glucuronide (cyclosporine) diffusion extracellular to periplasm, no gene assigned.
- AM1c-glucuronide (cyclosporine) [periplasm] + H+ [periplasm] → AM1c-glucuronide (cyclosporine) [cytosol] + H+ [cytosol]. Glucuronate transport in via proton symport AM1c-glucuronide (cyclosporine), periplasmatic, no gene assigned.
- N-(4-Hydroxyphenyl)Propanamide Glucuronide (AM5 Glucuronide) [extracellular] ⇌ N-(4-Hydroxyphenyl)Propanamide Glucuronide (AM5 Glucuronide) [periplasm]. N-(4-Hydroxyphenyl)Propanamide Glucuronide (AM5 Glucuronide) diffusion extracellular to periplasm, no gene assigned.
- N-(4-Hydroxyphenyl)Propanamide Glucuronide (AM5 Glucuronide) [periplasm] + H+ [periplasm] → N-(4-Hydroxyphenyl)Propanamide Glucuronide (AM5 Glucuronide) [cytosol] + H+ [cytosol]. Glucuronate transport in via proton symport N-(4-Hydroxyphenyl)Propanamide Glucuronide (AM5 Glucuronide), periplasmatic, no gene assigned.
- N-(4-Hydroxyphenyl)Propanamide (AM5) [cytosol] → N-(4-Hydroxyphenyl)Propanamide (AM5) [periplasm]. Beta-glucuronidase reaction product export N-(4-Hydroxyphenyl)Propanamide (AM5), periplasmatic, no gene assigned.
- N-(4-Hydroxyphenyl)Propanamide (AM5) [extracellular] ⇌ N-(4-Hydroxyphenyl)Propanamide (AM5) [periplasm]. N-(4-Hydroxyphenyl)Propanamide (AM5) diffusion extracellular to periplasm, no gene assigned.
- Desmethylnoralfentanil Glucuronide (AM6 Glucuronide) [extracellular] ⇌ Desmethylnoralfentanil Glucuronide (AM6 Glucuronide) [periplasm]. Desmethylnoralfentanil Glucuronide (AM6 Glucuronide) diffusion extracellular to periplasm, no gene assigned.
- Desmethylnoralfentanil Glucuronide (AM6 Glucuronide) [periplasm] + H+ [periplasm] → Desmethylnoralfentanil Glucuronide (AM6 Glucuronide) [cytosol] + H+ [cytosol]. Glucuronate transport in via proton symport Desmethylnoralfentanil Glucuronide (AM6 Glucuronide), periplasmatic, no gene assigned.
- Desmethylnoralfentanil (AM6) [cytosol] → Desmethylnoralfentanil (AM6) [periplasm]. Beta-glucuronidase reaction product export Desmethylnoralfentanil (AM6), periplasmatic, no gene assigned.
- Desmethylnoralfentanil (AM6) [extracellular] ⇌ Desmethylnoralfentanil (AM6) [periplasm]. Desmethylnoralfentanil (AM6) diffusion extracellular to periplasm, no gene assigned.
- Carboxylamiodarone Glucuronide (M19) [extracellular] ⇌ Carboxylamiodarone Glucuronide (M19) [periplasm]. Carboxylamiodarone Glucuronide (M19) diffusion extracellular to periplasm, no gene assigned.
- Carboxylamiodarone Glucuronide (M19) [periplasm] + H+ [periplasm] → Carboxylamiodarone Glucuronide (M19) [cytosol] + H+ [cytosol]. Glucuronate transport in via proton symport Carboxylamiodarone Glucuronide (M19), periplasmatic, no gene assigned.
- Carboxylamiodarone (M12) [cytosol] → Carboxylamiodarone (M12) [periplasm]. Beta-glucuronidase reaction product export Carboxylamiodarone (M12), periplasmatic, no gene assigned.
- Carboxylamiodarone (M12) [extracellular] ⇌ Carboxylamiodarone (M12) [periplasm]. Carboxylamiodarone (M12) diffusion extracellular to periplasm, no gene assigned.
- Amiodarone Glucuronide (M16) [extracellular] ⇌ Amiodarone Glucuronide (M16) [periplasm]. Amiodarone Glucuronide (M16) diffusion extracellular to periplasm, no gene assigned.
- Amiodarone Glucuronide (M16) [periplasm] + H+ [periplasm] → Amiodarone Glucuronide (M16) [cytosol] + H+ [cytosol]. Glucuronate transport in via proton symport Amiodarone Glucuronide (M16), periplasmatic, no gene assigned.
- Amiodarone [cytosol] → Amiodarone [periplasm]. Beta-glucuronidase reaction product export Amiodarone, periplasmatic, no gene assigned.
- Amiodarone [extracellular] ⇌ Amiodarone [periplasm]. Amiodarone diffusion extracellular to periplasm, no gene assigned.
- Amantadine M6 Glucuronide [extracellular] ⇌ Amantadine M6 Glucuronide [periplasm]. Amantadine M6 Glucuronide diffusion extracellular to periplasm, no gene assigned.
- Amantadine M6 Glucuronide [periplasm] + H+ [periplasm] → Amantadine M6 Glucuronide [cytosol] + H+ [cytosol]. Glucuronate transport in via proton symport Amantadine M6 Glucuronide, periplasmatic, no gene assigned.
- Oxidation Product Of M3 M6 [cytosol] → Oxidation Product Of M3 M6 [periplasm]. Beta-glucuronidase reaction product export Oxidation Product Of M3 M6, periplasmatic, no gene assigned.
- Oxidation Product Of M3 M6 [extracellular] ⇌ Oxidation Product Of M3 M6 [periplasm]. Oxidation Product Of M3 M6 diffusion extracellular to periplasm, no gene assigned.
- 4-Aminobenzoylglycine Glucuronide [extracellular] ⇌ 4-Aminobenzoylglycine Glucuronide [periplasm]. 4-Aminobenzoylglycine Glucuronide diffusion extracellular to periplasm, no gene assigned.
- 4-Aminobenzoylglycine Glucuronide [periplasm] + H+ [periplasm] → 4-Aminobenzoylglycine Glucuronide [cytosol] + H+ [cytosol]. Glucuronate transport in via proton symport 4-Aminobenzoylglycine Glucuronide, periplasmatic, no gene assigned.
- 4-Aminobenzoylglycine [cytosol] → 4-Aminobenzoylglycine [periplasm]. Beta-glucuronidase reaction product export 4-Aminobenzoylglycine, periplasmatic, no gene assigned.
- 4-Aminobenzoylglycine [extracellular] ⇌ 4-Aminobenzoylglycine [periplasm]. 4-Aminobenzoylglycine diffusion extracellular to periplasm, no gene assigned.
- Atorvastatin acid [cytosol] → Atorvastatin acid [periplasm]. Beta-glucuronidase reaction product export atorvastatin-acid, periplasmatic, no gene assigned.
- Atorvastatin acid [extracellular] ⇌ Atorvastatin acid [periplasm]. Atorvastatin-acid diffusion extracellular to periplasm, no gene assigned.
- Atorvastatin-acyl-glucuronide / G2 [extracellular] ⇌ Atorvastatin-acyl-glucuronide / G2 [periplasm]. Atorvastatin-acyl-glucuronide / G2 diffusion extracellular to periplasm, no gene assigned.
- Atorvastatin-acyl-glucuronide / G2 [periplasm] + H+ [periplasm] → Atorvastatin-acyl-glucuronide / G2 [cytosol] + H+ [cytosol]. Glucuronate transport in via proton symport atorvastatin-acyl-glucuronide / G2, periplasmatic, no gene assigned.
- Atorvastatin-ether-glucuronide -G1 [extracellular] ⇌ Atorvastatin-ether-glucuronide -G1 [periplasm]. Atorvastatin-ether-glucuronide -G1 diffusion extracellular to periplasm, no gene assigned.
- Atorvastatin-ether-glucuronide -G1 [periplasm] + H+ [periplasm] → Atorvastatin-ether-glucuronide -G1 [cytosol] + H+ [cytosol]. Glucuronate transport in via proton symport atorvastatin-ether-glucuronide -G1, periplasmatic, no gene assigned.
- Atorvastatin-lactone-ether-glucuronide / G3 [extracellular] ⇌ Atorvastatin-lactone-ether-glucuronide / G3 [periplasm]. Atorvastatin-lactone-ether-glucuronide / G3 diffusion extracellular to periplasm, no gene assigned.
- Atorvastatin-lactone-ether-glucuronide / G3 [periplasm] + H+ [periplasm] → Atorvastatin-lactone-ether-glucuronide / G3 [cytosol] + H+ [cytosol]. Glucuronate transport in via proton symport atorvastatin-lactone-ether-glucuronide / G3, periplasmatic, no gene assigned.
- Atorvastatin-lactone [cytosol] → Atorvastatin-lactone [periplasm]. Beta-glucuronidase reaction product export atorvastatin-lactone, periplasmatic, no gene assigned.
- Atorvastatin-lactone [extracellular] ⇌ Atorvastatin-lactone [periplasm]. Atorvastatin-lactone diffusion extracellular to periplasm, no gene assigned.
- Bis-(P-Hydroxy-Phenyl)-Pyridyl-2-Methane Glucuronide [extracellular] ⇌ Bis-(P-Hydroxy-Phenyl)-Pyridyl-2-Methane Glucuronide [periplasm]. Bis-(P-Hydroxy-Phenyl)-Pyridyl-2-Methane Glucuronide diffusion extracellular to periplasm, no gene assigned.
- Bis-(P-Hydroxy-Phenyl)-Pyridyl-2-Methane Glucuronide [periplasm] + H+ [periplasm] → Bis-(P-Hydroxy-Phenyl)-Pyridyl-2-Methane Glucuronide [cytosol] + H+ [cytosol]. Glucuronate transport in via proton symport Bis-(P-Hydroxy-Phenyl)-Pyridyl-2-Methane Glucuronide, periplasmatic, no gene assigned.
- (Bis-(P-Hydroxyphenyl)-Pyridyl-2-Methane [cytosol] → (Bis-(P-Hydroxyphenyl)-Pyridyl-2-Methane [periplasm]. Beta-glucuronidase reaction product export (Bis-(P-Hydroxyphenyl)-Pyridyl-2-Methane, periplasmatic, no gene assigned.
- (Bis-(P-Hydroxyphenyl)-Pyridyl-2-Methane [extracellular] ⇌ (Bis-(P-Hydroxyphenyl)-Pyridyl-2-Methane [periplasm]. (Bis-(P-Hydroxyphenyl)-Pyridyl-2-Methane diffusion extracellular to periplasm, no gene assigned.
- BILR 355 [cytosol] → BILR 355 [periplasm]. Beta-glucuronidase reaction product export BILR 355, periplasmatic, no gene assigned.
- BILR 355 [extracellular] ⇌ BILR 355 [periplasm]. BILR 355 diffusion extracellular to periplasm, no gene assigned.
- BILR M10 [extracellular] ⇌ BILR M10 [periplasm]. BILR M10 diffusion extracellular to periplasm, no gene assigned.
- BILR M10 [periplasm] + H+ [periplasm] → BILR M10 [cytosol] + H+ [cytosol]. Glucuronate transport in via proton symport BILR M10, periplasmatic, no gene assigned.
- BILR M12 [extracellular] ⇌ BILR M12 [periplasm]. BILR M12 diffusion extracellular to periplasm, no gene assigned.
- BILR M12 [periplasm] + H+ [periplasm] → BILR M12 [cytosol] + H+ [cytosol]. Glucuronate transport in via proton symport BILR M12, periplasmatic, no gene assigned.
- BILR M14 [cytosol] → BILR M14 [periplasm]. Beta-glucuronidase reaction product export BILR M14, periplasmatic, no gene assigned.
- BILR M14 [extracellular] ⇌ BILR M14 [periplasm]. BILR M14 diffusion extracellular to periplasm, no gene assigned.
- BILR M15 [extracellular] ⇌ BILR M15 [periplasm]. BILR M15 diffusion extracellular to periplasm, no gene assigned.
- BILR M15 [periplasm] + H+ [periplasm] → BILR M15 [cytosol] + H+ [cytosol]. Glucuronate transport in via proton symport BILR M15, periplasmatic, no gene assigned.
- BILR M16 [extracellular] ⇌ BILR M16 [periplasm]. BILR M16 diffusion extracellular to periplasm, no gene assigned.
- BILR M16 [periplasm] + H+ [periplasm] → BILR M16 [cytosol] + H+ [cytosol]. Glucuronate transport in via proton symport BILR M16, periplasmatic, no gene assigned.
- BILR M7 [cytosol] → BILR M7 [periplasm]. Beta-glucuronidase reaction product export BILR M7, periplasmatic, no gene assigned.
- BILR M7 [extracellular] ⇌ BILR M7 [periplasm]. BILR M7 diffusion extracellular to periplasm, no gene assigned.
- Bosentan Glucuronide [extracellular] ⇌ Bosentan Glucuronide [periplasm]. Bosentan Glucuronide diffusion extracellular to periplasm, no gene assigned.
- Bosentan Glucuronide [periplasm] + H+ [periplasm] → Bosentan Glucuronide [cytosol] + H+ [cytosol]. Glucuronate transport in via proton symport Bosentan Glucuronide, periplasmatic, no gene assigned.
- Bosentan [cytosol] → Bosentan [periplasm]. Beta-glucuronidase reaction product export Bosentan, periplasmatic, no gene assigned.
- Bosentan [extracellular] ⇌ Bosentan [periplasm]. Bosentan diffusion extracellular to periplasm, no gene assigned.
- Benzoic Acid Glucuronide [extracellular] ⇌ Benzoic Acid Glucuronide [periplasm]. Benzoic Acid Glucuronide diffusion extracellular to periplasm, no gene assigned.
- Benzoic Acid Glucuronide [periplasm] + H+ [periplasm] → Benzoic Acid Glucuronide [cytosol] + H+ [cytosol]. Glucuronate transport in via proton symport Benzoic Acid Glucuronide, periplasmatic, no gene assigned.
- S-carboxy ibuprofen glucuronide [extracellular] ⇌ S-carboxy ibuprofen glucuronide [periplasm]. S-carboxy ibuprofen glucuronide diffusion extracellular to periplasm, no gene assigned.
- S-carboxy ibuprofen glucuronide [periplasm] + H+ [periplasm] → S-carboxy ibuprofen glucuronide [cytosol] + H+ [cytosol]. Glucuronate transport in via proton symport (in),S-carboxy ibuprofen glucuronide, periplasmatic, no gene assigned.
- S-carboxy ibuprofen [cytosol] → S-carboxy ibuprofen [periplasm]. Beta-glucuronidase reaction product export,S-carboxy ibuprofen, periplasmatic, no gene assigned.
- S-carboxy ibuprofen [extracellular] ⇌ S-carboxy ibuprofen [periplasm]. S-carboxy ibuprofen diffusion extracellular to periplasm, no gene assigned.
- Carbamazepine Glucuronide [extracellular] ⇌ Carbamazepine Glucuronide [periplasm]. Carbamazepine Glucuronide diffusion extracellular to periplasm, no gene assigned.
- Carbamazepine Glucuronide [periplasm] + H+ [periplasm] → Carbamazepine Glucuronide [cytosol] + H+ [cytosol]. Glucuronate transport in via proton symport Carbamazepine Glucuronide, periplasmatic, no gene assigned.
- Carbamazepine [cytosol] → Carbamazepine [periplasm]. Beta-glucuronidase reaction product export Carbamazepine, periplasmatic, no gene assigned.
- Carbamazepine [extracellular] ⇌ Carbamazepine [periplasm]. Carbamazepine diffusion extracellular to periplasm, no gene assigned.
- CD6168 Glucuronide [extracellular] ⇌ CD6168 Glucuronide [periplasm]. CD6168 Glucuronide diffusion extracellular to periplasm, no gene assigned.
- CD6168 Glucuronide [periplasm] + H+ [periplasm] → CD6168 Glucuronide [cytosol] + H+ [cytosol]. Glucuronate transport in via proton symport CD6168 Glucuronide, periplasmatic, no gene assigned.
- CD6168 [cytosol] → CD6168 [periplasm]. Beta-glucuronidase reaction product export CD6168, periplasmatic, no gene assigned.
- CD6168 [extracellular] ⇌ CD6168 [periplasm]. CD6168 diffusion extracellular to periplasm, no gene assigned.
- Chloramphenicol 3-Glucuronide [extracellular] ⇌ Chloramphenicol 3-Glucuronide [periplasm]. Chloramphenicol 3-Glucuronide diffusion extracellular to periplasm, no gene assigned.
- Chloramphenicol 3-Glucuronide [periplasm] + H+ [periplasm] → Chloramphenicol 3-Glucuronide [cytosol] + H+ [cytosol]. Glucuronate transport in via proton symport Chloramphenicol 3-Glucuronide, periplasmatic, no gene assigned.
- Chloramphenicol [cytosol] → Chloramphenicol [periplasm]. Beta-glucuronidase reaction product export Chloramphenicol, periplasmatic, no gene assigned.
- Carboxycelecoxib Glucuronide [extracellular] ⇌ Carboxycelecoxib Glucuronide [periplasm]. Carboxycelecoxib Glucuronide diffusion extracellular to periplasm, no gene assigned.
- Carboxycelecoxib Glucuronide [periplasm] + H+ [periplasm] → Carboxycelecoxib Glucuronide [cytosol] + H+ [cytosol]. Glucuronate transport in via proton symport Carboxycelecoxib Glucuronide, periplasmatic, no gene assigned.
- Carboxycelecoxib [cytosol] → Carboxycelecoxib [periplasm]. Beta-glucuronidase reaction product export Carboxycelecoxib, periplasmatic, no gene assigned.
- Carboxycelecoxib [extracellular] ⇌ Carboxycelecoxib [periplasm]. Carboxycelecoxib diffusion extracellular to periplasm, no gene assigned.
- Celecoxib Glucuronide [extracellular] ⇌ Celecoxib Glucuronide [periplasm]. Celecoxib Glucuronide diffusion extracellular to periplasm, no gene assigned.
- Celecoxib Glucuronide [periplasm] + H+ [periplasm] → Celecoxib Glucuronide [cytosol] + H+ [cytosol]. Glucuronate transport in via proton symport Celecoxib Glucuronide, periplasmatic, no gene assigned.
- Celecoxib [cytosol] → Celecoxib [periplasm]. Beta-glucuronidase reaction product export Celecoxib, periplasmatic, no gene assigned.
- Celecoxib [extracellular] ⇌ Celecoxib [periplasm]. Celecoxib diffusion extracellular to periplasm, no gene assigned.
- Clopidogrel Carboxylic Acid [cytosol] → Clopidogrel Carboxylic Acid [periplasm]. Beta-glucuronidase reaction product export Clopidogrel Carboxylic Acid, periplasmatic, no gene assigned.
- Clopidogrel Carboxylic Acid [extracellular] ⇌ Clopidogrel Carboxylic Acid [periplasm]. Clopidogrel Carboxylic Acid diffusion extracellular to periplasm, no gene assigned.
- Clopidogrel Acyl-Beta-D-glucuronide [extracellular] ⇌ Clopidogrel Acyl-Beta-D-glucuronide [periplasm]. Clopidogrel Acyl-Beta-D-Glucuronide diffusion extracellular to periplasm, no gene assigned.
- Clopidogrel Acyl-Beta-D-glucuronide [periplasm] + H+ [periplasm] → Clopidogrel Acyl-Beta-D-glucuronide [cytosol] + H+ [cytosol]. Glucuronate transport in via proton symport Clopidogrel Acyl-Beta-D-Glucuronide, periplasmatic, no gene assigned.
- Cerivastatin-M1 [cytosol] → Cerivastatin-M1 [periplasm]. Beta-glucuronidase reaction product export cerivastatin-M1, periplasmatic, no gene assigned.
- Cerivastatin-M1 [extracellular] ⇌ Cerivastatin-M1 [periplasm]. Cerivastatin-M1 diffusion extracellular to periplasm, no gene assigned.
- Cerivastatin-M23 [cytosol] → Cerivastatin-M23 [periplasm]. Beta-glucuronidase reaction product export cerivastatin-M23, periplasmatic, no gene assigned.
- Cerivastatin-M23 [extracellular] ⇌ Cerivastatin-M23 [periplasm]. Cerivastatin-M23 diffusion extracellular to periplasm, no gene assigned.
- Cerivastatin-M1-glucuronide [extracellular] ⇌ Cerivastatin-M1-glucuronide [periplasm]. Cerivastatin-M1-glucuronide diffusion extracellular to periplasm, no gene assigned.
- Cerivastatin-M1-glucuronide [periplasm] + H+ [periplasm] → Cerivastatin-M1-glucuronide [cytosol] + H+ [cytosol]. Glucuronate transport in via proton symport cerivastatin-M1-glucuronide, periplasmatic, no gene assigned.
- Cerivastatin-M23-glucuronide [extracellular] ⇌ Cerivastatin-M23-glucuronide [periplasm]. Cerivastatin-M23-glucuronide diffusion extracellular to periplasm, no gene assigned.
- Cerivastatin-M23-glucuronide [periplasm] + H+ [periplasm] → Cerivastatin-M23-glucuronide [cytosol] + H+ [cytosol]. Glucuronate transport in via proton symport cerivastatin-M23-glucuronide, periplasmatic, no gene assigned.
- Deaminated Amiodarone Glucuronide (M14) [extracellular] ⇌ Deaminated Amiodarone Glucuronide (M14) [periplasm]. Deaminated Amiodarone Glucuronide (M14) diffusion extracellular to periplasm, no gene assigned.
- Deaminated Amiodarone Glucuronide (M14) [periplasm] + H+ [periplasm] → Deaminated Amiodarone Glucuronide (M14) [cytosol] + H+ [cytosol]. Glucuronate transport in via proton symport Deaminated Amiodarone Glucuronide (M14), periplasmatic, no gene assigned.
- Deaminated Amiodarone (M5) [cytosol] → Deaminated Amiodarone (M5) [periplasm]. Beta-glucuronidase reaction product export Deaminated Amiodarone (M5), periplasmatic, no gene assigned.
- Deaminated Amiodarone (M5) [extracellular] ⇌ Deaminated Amiodarone (M5) [periplasm]. Deaminated Amiodarone (M5) diffusion extracellular to periplasm, no gene assigned.
- Diclofenac Acyl Glucuronide [extracellular] ⇌ Diclofenac Acyl Glucuronide [periplasm]. Diclofenac Acyl Glucuronide diffusion extracellular to periplasm, no gene assigned.
- Diclofenac Acyl Glucuronide [periplasm] + H+ [periplasm] → Diclofenac Acyl Glucuronide [cytosol] + H+ [cytosol]. Glucuronate transport in via proton symport Diclofenac Acyl Glucuronide, periplasmatic, no gene assigned.
- Diclofenac [cytosol] → Diclofenac [periplasm]. Beta-glucuronidase reaction product export Diclofenac, periplasmatic, no gene assigned.
- Diclofenac [extracellular] ⇌ Diclofenac [periplasm]. Diclofenac diffusion extracellular to periplasm, no gene assigned.
- Di-N-desethylamiodarone Glucuronide Conjugate (DDEA-Glc) [extracellular] ⇌ Di-N-desethylamiodarone Glucuronide Conjugate (DDEA-Glc) [periplasm]. Di-N-Desethylamiodarone Glucuronide Conjugate (DDEA_Glc)  diffusion extracellular to periplasm, no gene assigned.
- Di-N-desethylamiodarone Glucuronide Conjugate (DDEA-Glc) [periplasm] + H+ [periplasm] → Di-N-desethylamiodarone Glucuronide Conjugate (DDEA-Glc) [cytosol] + H+ [cytosol]. Glucuronate transport in via proton symport Di-N-Desethylamiodarone Glucuronide Conjugate (DDEA_Glc), periplasmatic, no gene assigned.
- Di-N-desethylamiodarone (DDEA) [cytosol] → Di-N-desethylamiodarone (DDEA) [periplasm]. Beta-glucuronidase reaction product export Di-N-Desethylamiodarone (DDEA), periplasmatic, no gene assigned.
- Di-N-desethylamiodarone (DDEA) [extracellular] ⇌ Di-N-desethylamiodarone (DDEA) [periplasm]. Di-N-Desethylamiodarone (DDEA)  diffusion extracellular to periplasm, no gene assigned.
- Desmethylastemozole Glucuronide [extracellular] ⇌ Desmethylastemozole Glucuronide [periplasm]. Desmethylastemozole Glucuronide diffusion extracellular to periplasm, no gene assigned.
- Desmethylastemozole Glucuronide [periplasm] + H+ [periplasm] → Desmethylastemozole Glucuronide [cytosol] + H+ [cytosol]. Glucuronate transport in via proton symport Desmethylastemozole Glucuronide, periplasmatic, no gene assigned.
- Desmethylastemizole [cytosol] → Desmethylastemizole [periplasm]. Beta-glucuronidase reaction product export Desmethylastemizole, periplasmatic, no gene assigned.
- Desmethylastemizole [extracellular] ⇌ Desmethylastemizole [periplasm]. Desmethylastemizole diffusion extracellular to periplasm, no gene assigned.
- Digoxin 16-Glucuronide [extracellular] ⇌ Digoxin 16-Glucuronide [periplasm]. Digoxin 16-Glucuronide diffusion extracellular to periplasm, no gene assigned.
- Digoxin 16-Glucuronide [periplasm] + H+ [periplasm] → Digoxin 16-Glucuronide [cytosol] + H+ [cytosol]. Glucuronate transport in via proton symport Digoxin 16-Glucuronide, periplasmatic, no gene assigned.
- Digoxin [cytosol] → Digoxin [periplasm]. Beta-glucuronidase reaction product export Digoxin, periplasmatic, no gene assigned.
- Digoxin [extracellular] ⇌ Digoxin [periplasm]. Digoxin diffusion extracellular to periplasm, no gene assigned.
- Deleobuvir Glucuronide [extracellular] ⇌ Deleobuvir Glucuronide [periplasm]. Deleobuvir Glucuronide diffusion extracellular to periplasm, no gene assigned.
- Deleobuvir Glucuronide [periplasm] + H+ [periplasm] → Deleobuvir Glucuronide [cytosol] + H+ [cytosol]. Glucuronate transport in via proton symport Deleobuvir Glucuronide, periplasmatic, no gene assigned.
- Deleobuvir [cytosol] → Deleobuvir [periplasm]. Beta-glucuronidase reaction product export Deleobuvir, periplasmatic, no gene assigned.
- Deleobuvir [extracellular] ⇌ Deleobuvir [periplasm]. Deleobuvir diffusion extracellular to periplasm, no gene assigned.
- 5-O-Desmethyl Donepezil [cytosol] → 5-O-Desmethyl Donepezil [periplasm]. Beta-glucuronidase reaction product export 5-O-Desmethyl Donepezil, periplasmatic, no gene assigned.
- 5-O-Desmethyl Donepezil [extracellular] ⇌ 5-O-Desmethyl Donepezil [periplasm]. 5-O-Desmethyl Donepezil diffusion extracellular to periplasm, no gene assigned.
- 6-O-Desmethyldonepezil [cytosol] → 6-O-Desmethyldonepezil [periplasm]. Beta-glucuronidase reaction product export 6-O-Desmethyldonepezil, periplasmatic, no gene assigned.
- 6-O-Desmethyldonepezil [extracellular] ⇌ 6-O-Desmethyldonepezil [periplasm]. 6-O-Desmethyldonepezil diffusion extracellular to periplasm, no gene assigned.
- Donepezil Metabolite M11 [extracellular] ⇌ Donepezil Metabolite M11 [periplasm]. Donepezil Metabolite M11 diffusion extracellular to periplasm, no gene assigned.
- Donepezil Metabolite M11 [periplasm] + H+ [periplasm] → Donepezil Metabolite M11 [cytosol] + H+ [cytosol]. Glucuronate transport in via proton symport Donepezil Metabolite M11, periplasmatic, no gene assigned.
- Donepezil Metabolite M12 [extracellular] ⇌ Donepezil Metabolite M12 [periplasm]. Donepezil Metabolite M12 diffusion extracellular to periplasm, no gene assigned.
- Donepezil Metabolite M12 [periplasm] + H+ [periplasm] → Donepezil Metabolite M12 [cytosol] + H+ [cytosol]. Glucuronate transport in via proton symport Donepezil Metabolite M12, periplasmatic, no gene assigned.
- Donepezil Metabolite M13 [extracellular] ⇌ Donepezil Metabolite M13 [periplasm]. Donepezil Metabolite M13 diffusion extracellular to periplasm, no gene assigned.
- Donepezil Metabolite M13 [periplasm] + H+ [periplasm] → Donepezil Metabolite M13 [cytosol] + H+ [cytosol]. Glucuronate transport in via proton symport Donepezil Metabolite M13, periplasmatic, no gene assigned.
- Donepezil Metabolite M14 [extracellular] ⇌ Donepezil Metabolite M14 [periplasm]. Donepezil Metabolite M14 diffusion extracellular to periplasm, no gene assigned.
- Donepezil Metabolite M14 [periplasm] + H+ [periplasm] → Donepezil Metabolite M14 [cytosol] + H+ [cytosol]. Glucuronate transport in via proton symport Donepezil Metabolite M14, periplasmatic, no gene assigned.
- Donepezil Metabolite M9 [cytosol] → Donepezil Metabolite M9 [periplasm]. Beta-glucuronidase reaction product export Donepezil Metabolite M9, periplasmatic, no gene assigned.
- Donepezil Metabolite M9 [extracellular] ⇌ Donepezil Metabolite M9 [periplasm]. Donepezil Metabolite M9 diffusion extracellular to periplasm, no gene assigned.
- Etravarine Dihydroxylated Glucuronide [extracellular] ⇌ Etravarine Dihydroxylated Glucuronide [periplasm]. Etravarine Dihydroxylated Glucuronide diffusion extracellular to periplasm, no gene assigned.
- Etravarine Dihydroxylated Glucuronide [periplasm] + H+ [periplasm] → Etravarine Dihydroxylated Glucuronide [cytosol] + H+ [cytosol]. Glucuronate transport in via proton symport Etravarine Dihydroxylated Glucuronide, periplasmatic, no gene assigned.
- Etravarine Dihydroxylated (M4, M5, M6) [cytosol] → Etravarine Dihydroxylated (M4, M5, M6) [periplasm]. Beta-glucuronidase reaction product export Etravarine Dihydroxylated (M4  M5  M6), periplasmatic, no gene assigned.
- Etravarine Dihydroxylated (M4, M5, M6) [extracellular] ⇌ Etravarine Dihydroxylated (M4, M5, M6) [periplasm]. Etravarine Dihydroxylated (M4, M5, M6) diffusion extracellular to periplasm, no gene assigned.
- Dihydroxyvoriconazole Glucuronide [extracellular] ⇌ Dihydroxyvoriconazole Glucuronide [periplasm]. Dihydroxyvoriconazole Glucuronide diffusion extracellular to periplasm, no gene assigned.
- Dihydroxyvoriconazole Glucuronide [periplasm] + H+ [periplasm] → Dihydroxyvoriconazole Glucuronide [cytosol] + H+ [cytosol]. Glucuronate transport in via proton symport Dihydroxyvoriconazole Glucuronide, periplasmatic, no gene assigned.
- Dihydroxyvoriconazole [cytosol] → Dihydroxyvoriconazole [periplasm]. Beta-glucuronidase reaction product export Dihydroxyvoriconazole, periplasmatic, no gene assigned.
- Dihydroxyvoriconazole [extracellular] ⇌ Dihydroxyvoriconazole [periplasm]. Dihydroxyvoriconazole diffusion extracellular to periplasm, no gene assigned.
- Dextrorphan O-Glucuronide [extracellular] ⇌ Dextrorphan O-Glucuronide [periplasm]. Dextrorphan O-Glucuronide diffusion extracellular to periplasm, no gene assigned.
- Dextrorphan O-Glucuronide [periplasm] + H+ [periplasm] → Dextrorphan O-Glucuronide [cytosol] + H+ [cytosol]. Glucuronate transport in via proton symport Dextrorphan O-Glucuronide, periplasmatic, no gene assigned.
- Dextrorphan [cytosol] → Dextrorphan [periplasm]. Beta-glucuronidase reaction product export Dextrorphan, periplasmatic, no gene assigned.
- Dextrorphan [extracellular] ⇌ Dextrorphan [periplasm]. Dextrorphan diffusion extracellular to periplasm, no gene assigned.
- Efavirenz Glucuronide [extracellular] ⇌ Efavirenz Glucuronide [periplasm]. Efavirenz Glucuronide diffusion extracellular to periplasm, no gene assigned.
- Efavirenz Glucuronide [periplasm] + H+ [periplasm] → Efavirenz Glucuronide [cytosol] + H+ [cytosol]. Glucuronate transport in via proton symport Efavirenz Glucuronide, periplasmatic, no gene assigned.
- Efavirenz [cytosol] → Efavirenz [periplasm]. Beta-glucuronidase reaction product export Efavirenz, periplasmatic, no gene assigned.
- Efavirenz [extracellular] ⇌ Efavirenz [periplasm]. Efavirenz diffusion extracellular to periplasm, no gene assigned.
- Eltrombopag Glucuronide (M2) [extracellular] ⇌ Eltrombopag Glucuronide (M2) [periplasm]. Eltrombopag Glucuronide (M2) diffusion extracellular to periplasm, no gene assigned.
- Eltrombopag Glucuronide (M2) [periplasm] + H+ [periplasm] → Eltrombopag Glucuronide (M2) [cytosol] + H+ [cytosol]. Glucuronate transport in via proton symport Eltrombopag Glucuronide (M2), periplasmatic, no gene assigned.
- Eltrombopag M3 (Glucuronide Conjugate) [extracellular] ⇌ Eltrombopag M3 (Glucuronide Conjugate) [periplasm]. Eltrombopag M3 (Glucuronide Conjugate) diffusion extracellular to periplasm, no gene assigned.
- Eltrombopag M3 (Glucuronide Conjugate) [periplasm] + H+ [periplasm] → Eltrombopag M3 (Glucuronide Conjugate) [cytosol] + H+ [cytosol]. Glucuronate transport in via proton symport Eltrombopag M3 (Glucuronide Conjugate), periplasmatic, no gene assigned.
- Eltrombopag M4 (Glucuronide Conjugate) [extracellular] ⇌ Eltrombopag M4 (Glucuronide Conjugate) [periplasm]. Eltrombopag M4 (Glucuronide Conjugate) diffusion extracellular to periplasm, no gene assigned.
- Eltrombopag M4 (Glucuronide Conjugate) [periplasm] + H+ [periplasm] → Eltrombopag M4 (Glucuronide Conjugate) [cytosol] + H+ [cytosol]. Glucuronate transport in via proton symport Eltrombopag M4 (Glucuronide Conjugate), periplasmatic, no gene assigned.
- Eltrombopag [cytosol] → Eltrombopag [periplasm]. Beta-glucuronidase reaction product export Eltrombopag, periplasmatic, no gene assigned.
- Eltrombopag [extracellular] ⇌ Eltrombopag [periplasm]. Eltrombopag diffusion extracellular to periplasm, no gene assigned.
- 17beta-estradiol 3-glucosiduronic acid [extracellular] ⇌ 17beta-estradiol 3-glucosiduronic acid [periplasm]. 17beta-estradiol 3-glucosiduronic acid diffusion extracellular to periplasm, no gene assigned.
- 17beta-estradiol 3-glucosiduronic acid [periplasm] + H+ [periplasm] → 17beta-estradiol 3-glucosiduronic acid [cytosol] + H+ [cytosol]. Glucuronate transport in via proton symport estradiol-17-glucuronide, periplasmatic, no gene assigned.
- Estradiol [cytosol] → Estradiol [periplasm]. Beta-glucuronidase reaction product export estradiol, periplasmatic, no gene assigned.
- Estradiol [extracellular] ⇌ Estradiol [periplasm]. Estradiol diffusion extracellular to periplasm, no gene assigned.
- 16-Glucuronide-estriol [extracellular] ⇌ 16-Glucuronide-estriol [periplasm]. 16-Glucuronide-estriol diffusion extracellular to periplasm, no gene assigned.
- 16-Glucuronide-estriol [periplasm] + H+ [periplasm] → 16-Glucuronide-estriol [cytosol] + H+ [cytosol]. Glucuronate transport in via proton symport estriol-16-glucuronide, periplasmatic, no gene assigned.
- Estriol [cytosol] → Estriol [periplasm]. Beta-glucuronidase reaction product export estriol, periplasmatic, no gene assigned.

Subsystem: Transport, periplasmatic